One subsystem of Halomonas_RASTV3 (EnuhBlaise/Halomonas-elongata-Genome-Scale-Model), a genome-scale metabolic model of an organism or community that the file does not name: 16 reactions and 13 genes.
The model file names no subsystems; reactions are grouped by the subsystem or pathway that their identifiers have in BiGG, VMH, KEGG or MetaCyc, so a group may be only a fragment of its pathway.

1. Lysine oxygenase, EC 1.13.12.2
   L-Lysine + O2 → CO2 + H+ + H2O + 5-Aminopentanamide  (cytosol)
   Genes: fig_6666666_879901_peg_1111

2. APENTAMAH, EC 3.5.1.30
   H2O + 5-Aminopentanamide → 5-Aminopentanoate + Ammonia  (cytosol)
   Genes: fig_6666666_879901_peg_1192

3. 5-aminopentanoate:2-oxoglutarate aminotransferase, EC 2.6.1.48
   2-Oxoglutarate + 5-Aminopentanoate ⇌ L-Glutamate + 5-Oxopentanoate  (cytosol)
   Genes: fig_6666666_879901_peg_3566

4. 2 aminoadipate transaminase, EC 2.6.1.39
   L-Glutamate + 2 Oxoadipate ⇌ 2-Oxoglutarate + L 2 Aminoadipate  (cytosol)

5. D Lysine2 oxoglutarate aminotransferase
   2-Oxoglutarate + D-Lysine ⇌ D-Glutamate + 6-Amino-2-oxohexanoate  (cytosol)

6. PPD2CSPp spontaneous cyclization reaction
   6-Amino-2-oxohexanoate ⇌ H2O + Delta1-Piperideine-2-carboxylate  (cytosol)

7. L PipecolateNADP 2 oxidoreductase, EC 1.5.1.21
   H+ + NADPH + Delta1-Piperideine-2-carboxylate → NADP+ + L-Pipecolate  (cytosol)
   Genes: fig_6666666_879901_peg_491

8. L Pipecolateoxygen 1 6 oxidoreductase, EC 1.5.3.7
   O2 + L-Pipecolate → H+ + Hydrogen peroxide + 2,3,4,5-Tetrahydropyridine-2-carboxylate  (cytosol)
   Genes: fig_6666666_879901_peg_4073

9. AAPSAS, EC 1.2.1.31, 1.4.1.18
   H+ + H2O + 2,3,4,5-Tetrahydropyridine-2-carboxylate ⇌ L 2 Aminoadipate 6 semialdehyde  (cytosol)

10. L-aminoadipate-semialdehyde dehydrogenase (NADH), EC 1.2.1.31
   H2O + NAD+ + L 2 Aminoadipate 6 semialdehyde → 2 H+ + NADH + L 2 Aminoadipate  (cytosol)
   Genes: fig_6666666_879901_peg_4076

11. Glutarate-semialdehyde:NAD+ oxidoreductase, EC 1.2.1.20
   H2O + NAD+ + 5-Oxopentanoate → 2 H+ + NADH + Glutarate  (cytosol)
   Genes: fig_6666666_879901_peg_1224 or fig_6666666_879901_peg_2329 or fig_6666666_879901_peg_464

12. Glutaryl-CoA synthetase, EC 6.2.1.6
   ATP + CoA + Glutarate → ADP + Phosphate + Glutaryl-CoA  (cytosol)
   Genes: fig_6666666_879901_peg_3525

13. Glutaryl-CoA dehydrogenase (citosol), EC 1.3.99.7
   FAD + H+ + Glutaryl-CoA → Crotonoyl-CoA + CO2 + FADH2  (cytosol)
   Genes: fig_6666666_879901_peg_400

14. Lysine racemase, EC 5.1.1.9
   L-Lysine ⇌ D-Lysine  (cytosol)

15. 2 Oxoadipatelipoamde 2 oxidoreductase decarboxylating and acceptor succinylating, EC 1.2.4.2
   H+ + 2 Oxoadipate + Lipoamide → CO2 + S-Glutaryldihydrolipoamide  (cytosol)
   Genes: fig_6666666_879901_peg_3522

16. Glutaryl CoAdihydrolipoamide S succinyltransferase, EC 2.3.1.61
   CoA + S-Glutaryldihydrolipoamide → Dihydrolipoamide + Glutaryl-CoA  (cytosol)
   Genes: fig_6666666_879901_peg_3521

Genes: fig_6666666_879901_peg_491, fig_6666666_879901_peg_4076, fig_6666666_879901_peg_1192, fig_6666666_879901_peg_3566, fig_6666666_879901_peg_3525, fig_6666666_879901_peg_3521, fig_6666666_879901_peg_400, fig_6666666_879901_peg_4073, fig_6666666_879901_peg_1111, fig_6666666_879901_peg_3522, fig_6666666_879901_peg_1224, fig_6666666_879901_peg_2329, fig_6666666_879901_peg_464

Subsystem: Lysine metabolism